One subsystem of GCA_042849935.1 (dienerlab/2026_strain_course), a genome-scale metabolic model of an organism or community that the file does not name: 5 reactions and 5 genes.

1. Raffinose fructohydrolase, EC 3.2.1.26, 3.2.1.48
   H2O + Melitose -> D-Fructose + Melibiose  (cytosol)
   Genes: BAABZL010000001_1_1314 or BAABZL010000001_1_2353 or BAABZL010000001_1_2497 or BAABZL010000001_1_2525 or BAABZL010000001_1_331

2. Stachyose fructohydrolase, EC 3.2.1.26, 3.2.1.48
   H2O + Stachyose -> D-Fructose + Manninotriose  (cytosol)
   Genes: BAABZL010000001_1_1314 or BAABZL010000001_1_2353 or BAABZL010000001_1_2497 or BAABZL010000001_1_2525 or BAABZL010000001_1_331

3. Sucrose 6-phosphate fructohydrolase, EC 3.2.1.26, 3.2.1.48
   H2O + 6-Phosphosucrose -> D-glucose-6-phosphate + D-Fructose  (cytosol)
   Genes: BAABZL010000001_1_1314 or BAABZL010000001_1_2353 or BAABZL010000001_1_2497 or BAABZL010000001_1_2525 or BAABZL010000001_1_331

4. sucrose alpha-glucohydrolase, EC 3.2.1.26, 3.2.1.48
   H2O + Sucrose -> ALPHA-D-GLUCOSE + FRUCTOSE  (cytosol)
   Genes: BAABZL010000001_1_1314 or BAABZL010000001_1_2353 or BAABZL010000001_1_2497 or BAABZL010000001_1_2525 or BAABZL010000001_1_331

5. R06102, EC 3.2.1.26, 3.2.1.48
   H2O + 6-Phosphosucrose -> 6-O-phosphonato-alpha-D-glucopyranose + FRUCTOSE  (cytosol)
   Genes: BAABZL010000001_1_1314 or BAABZL010000001_1_2353 or BAABZL010000001_1_2497 or BAABZL010000001_1_2525 or BAABZL010000001_1_331

Subsystem: inulin degradation